One subsystem of Draft network from reut, a genome-scale metabolic model of Ralstonia pseudosolanacearum GMI1000: 14 reactions and 21 genes.

1. glutamate racemase, EC 5.1.1.3
   dglu ⇌ glu  (cytosol)
   Genes: RSc1956

2. gammaglutamylcysteine synthetase, EC 6.3.2.2
   glu + ATP C10H12N5O13P3 + cys → gcys + Phosphate + H+ + ADP C10H12N5O10P2  (cytosol)
   Genes: RSc0344

3. glutathione synthetase, EC 6.3.2.3
   gcys + gly + ATP C10H12N5O13P3 → ADP C10H12N5O10P2 + rgt + Phosphate + H+  (cytosol)
   Genes: RSc0345

4. glutamine synthetase, EC 6.3.1.2
   glu + Ammonium + ATP C10H12N5O13P3 → ADP C10H12N5O10P2 + Phosphate + gln + H+  (cytosol)
   Genes: (no_ortholog) or (RSp0886) or (RSc1258)

5. glutaminase, EC 3.5.1.38
   gln + H2O → glu + Ammonium  (cytosol)
   Genes: (RSc1306) or (no_ortholog)

6. glutamate Decarboxylase, EC 4.1.1.19
   H+ + glu → gaba + CO2  (cytosol)
   Genes: RSc2365

7. 4-aminobutyrate transaminase, EC 2.6.1.19
   akg + gaba ⇌ Succinic semialdehyde + glu  (cytosol)
   Genes: RSc0029

8. glutamate dehydrogenase, EC 1.4.1.3
   NADP+ + H2O + glu ⇌ akg + Ammonium + NADPH + H+  (cytosol)
   Genes: RSc0480

9. 4-aminobutyrate transaminase, EC 2.6.1.19
   akg + gaba → glu + Succinic semialdehyde  (cytosol)
   Genes: RSc0029

10. succinatesemialdehyde dehydrogenase (NADP), EC 1.2.1.16
   H2O + Succinic semialdehyde + NADP+ → succ + NADPH + 2 H+  (cytosol)
   Genes: (no_ortholog) or (RSc0028) or (no_ortholog) or (no_ortholog)

11. glutamate synthase, EC 1.4.1.13
   akg + H+ + NADPH + gln → 2 glu + NADP+  (cytosol)
   Genes: (RSc2722) or (RSc2964) or (no_ortholog) or (RSc2965) or (no_ortholog)

12. NAD+ synthase (glutaminehydrolysing), EC 6.3.5.1
   H2O + dnad + gln + ATP C10H12N5O13P3 → Diphosphate + NAD+ + AMP C10H12N5O7P + H+ + glu  (cytosol)
   Genes: RSc2347

13. carbamoylphosphate synthase (glutaminehydrolysing), EC 6.3.5.5
   hco3 + H2O + 2 ATP C10H12N5O13P3 + gln → cap + 2 ADP C10H12N5O10P2 + glu + 2 H+ + Phosphate  (cytosol)
   Genes: (RSc1519) or (RSc1521) or (no_ortholog)

14. aspartyltRNA( Asn)/glutamyltRNA (Gln) amidotransferase, EC 6.3.5.7
   H2O + gln + L-Glutamyl-tRNA(Glu) + ATP C10H12N5O13P3 → glu + Phosphate + ADP C10H12N5O10P2 + L-Glutaminyl-tRNA(Gln) + H+  (cytosol)
   Genes: RSc0589 and no_ortholog and RSc0058 and RSc0057 and RSc0054

Genes: RSc1306, no_ortholog, RSc2347, RSc1519, RSc1521, RSc0028, RSc0589, RSc0058, RSc0057, RSc0054, RSc0345, RSc0344, RSp0886, RSc1258, RSc2365, RSc0480, RSc0029, RSc2722, RSc2964, RSc2965, RSc1956

Subsystem: Glutamate metabolism